Path2Models BMID000000140646: Fluorobenzoate degradation
Organism: Erwinia amylovora (strain ATCC 49946 / CCPPB 0273 / Ea273 / 27-3)
2 reactions and 1 gene.
The model assigns no subsystems; reactions are grouped by the KEGG pathway of their KEGG reaction, so a group may be only a fragment of its pathway. Arrows are two-way because the pipeline did not curate directions.

reaction | equation | compartment | EC | gene rule | PMID
MNXR60665_i: 4-fluoromuconolactone lactonohydrolase | H2O + 4-Fluoromuconolactone ⇌ 2 H(+) + maleylacetate + fluoride | intracellular | 3.1.1.45 | EAM_0199 | -
MNXR60664_i: 5-fluoromuconolactone lactonohydrolase | H2O + 5-Fluoromuconolactone ⇌ 2 H(+) + maleylacetate + fluoride | intracellular | 3.1.1.45 | EAM_0199 | -